One subsystem of Path2Models BMID000000142428, a genome-scale metabolic model of Acinetobacter baumannii (strain TCDC-AB0715): 12 reactions and 13 genes.
The model assigns no subsystems; reactions are grouped by the KEGG pathway of their KEGG reaction, so a group may be only a fragment of its pathway. Arrows are two-way because the pipeline did not curate directions.

1. R05146, EC 2.3.1.-
   (KDO)2-(lauroyl)-lipid IVA + holo-[acyl-carrier protein] <=> a dodecanoyl-[acp] + (KDO)2-lipid IVA  (intracellular)
   Genes: ABTW07_0472 or ABTW07_1427 or ABTW07_3075

2. CMP-3-deoxy-D-manno-oct-2-ulosonate:(KDO)-lipid IVA 3-deoxy-D-manno-oct-2-ulosonate transferase, EC 2.4.99.13
   H(+) + CMP + (KDO)2-lipid IVA <=> (KDO)-lipid IVA + CMP-3-deoxy-D-manno-octulosonate  (intracellular)
   Genes: ABTW07_3718

3. CTP:3-deoxy-D-manno-octulosonate cytidylyltransferase, EC 2.7.7.38
   H(+) + diphosphate(3-) + CMP-3-deoxy-D-manno-octulosonate <=> CTP(3-) + 3-deoxy-D-manno-octulosonate  (intracellular)
   Genes: ABTW07_1821

4. 3-Deoxy-D-manno-octulosonate-8-phosphate 8-phosphohydrolase, EC 3.1.3.45
   phosphate + 3-deoxy-D-manno-octulosonate <=> 8-phosphonato-3-deoxy-D-manno-oct-2-ulosonate(3-) + H2O  (intracellular)
   Genes: ABTW07_1409

5. phosphoenolpyruvate:D-arabinose-5-phosphate C-(1-carboxyvinyl)transferase (phosphate-hydrolysing, 2-carboxy-2-oxoethyl-forming), EC 2.5.1.55, 4.1.2.16
   D-arabinose 5-phosphate + H2O + phosphoenolpyruvate <=> 8-phosphonato-3-deoxy-D-manno-oct-2-ulosonate(3-) + phosphate  (intracellular)
   Genes: ABTW07_2220

6. CMP-3-deoxy-D-manno-oct-2-ulosonate:lipid IVA 3-deoxy-D-manno-oct-2-ulosonate transferase, EC 2.4.99.12
   H(+) + (KDO)-lipid IVA + CMP <=> lipid IVA(4-) + CMP-3-deoxy-D-manno-octulosonate  (intracellular)
   Genes: ABTW07_3718

7. ATP:2,3,2',3'-tetrakis(3-hydroxytetradecanoyl)-D-glucosaminyl-beta-D-1,6-glucosaminyl-alpha-phosphate 4-O'-phosphotransferase, EC 2.7.1.130
   H(+) + lipid IVA(4-) + ADP <=> lipid A disaccharide + ATP  (intracellular)
   Genes: ABTW07_1820

8. UDP-2,3-bis(3-hydroxytetradecanoyl)glucosamine:2,3-bis-(3-hydroxytetradecanoyl)-alpha-D-glucosaminyl-1-phosphate 2,3-bis(3-hydroxytetradecanoyl)-glucosaminyltransferase, EC 2.4.1.182
   H(+) + lipid A disaccharide + UDP <=> UDP-2,3-bis(3-hydroxytetradecanoyl)-D-glucosamine(2-) + lipid X(2-)  (intracellular)
   Genes: ABTW07_1911

9. UDP-2,3-bis[(3R)-3-hydroxymyristoyl]-alpha-D-glucosamine 2,3-bis[(3R)-3-hydroxymyristoyl]-beta-D-glucosaminyl 1-phosphate phosphohydrolase, EC 3.6.1.54
   2 H(+) + lipid X(2-) + UMP(2-) <=> UDP-2,3-bis(3-hydroxytetradecanoyl)-D-glucosamine(2-) + H2O  (intracellular)
   Genes: ABTW07_2502

10. (3R)-3-hydroxymyristoyl-[acyl-carrier protein]:UDP-3-O-[(3R)-3-hydroxymyristoyl]-alpha-D-glucosamine N-acetyltransferase, EC 2.3.1.191
   UDP-2,3-bis(3-hydroxytetradecanoyl)-D-glucosamine(2-) + holo-[acyl-carrier protein] <=> (3R)-3-Hydroxytetradecanoyl-[acyl-carrier protein] + UDP-3-O-[(3R)-3-hydroxytetradecanoyl]-D-glucosamine(1-)  (intracellular)
   Genes: ABTW07_2296

11. (R)-3-Hydroxytetradecanoly-[acyl-carrier-protein]:UDP-N-acetyl-glucosamine 3-O-(3-hydroxytetradecanoyl)transferase, EC 2.3.1.129
   UDP-3-O-[(3R)-3-hydroxytetradecanoyl]-N-acetyl-alpha-D-glucosamine + holo-[acyl-carrier protein] <=> (3R)-3-Hydroxytetradecanoyl-[acyl-carrier protein] + UDP-N-acetyl-alpha-D-glucosamine(2-)  (intracellular)
   Genes: ABTW07_2294

12. UDP-3-O-[(3R)-3-hydroxymyristoyl]-N-acetylglucosamine amidohydrolase, EC 3.5.1.108
   H2O + UDP-3-O-[(3R)-3-hydroxytetradecanoyl]-N-acetyl-alpha-D-glucosamine <=> UDP-3-O-[(3R)-3-hydroxytetradecanoyl]-D-glucosamine(1-) + acetate  (intracellular)
   Genes: ABTW07_3736

Genes: ABTW07_1821, ABTW07_1409, ABTW07_1820, ABTW07_1911, ABTW07_0472, ABTW07_1427, ABTW07_3075, ABTW07_3718, ABTW07_2502, ABTW07_2220, ABTW07_2296, ABTW07_3736, ABTW07_2294

Subsystem: Lipopolysaccharide biosynthesis